Pyruvate metabolism in Anaplasma phagocytophilum str. ApWI1
Subsystem of 1359155.3 (emmamglass/PATHGENN), a genome-scale metabolic model of Anaplasma phagocytophilum str. ApWI1. It holds 3 reactions and 3 genes.
The model file names no subsystems; reactions are grouped by the subsystem or pathway that their identifiers have in BiGG, VMH, KEGG or MetaCyc, so a group may be only a fragment of its pathway.
Gene identifiers with a prefix, such as aph:APH_0042, appear to be sequence matches in KEGG and can belong to other species.

- NADP + L-Malate <=> NADPH + CO2 + Pyruvate in the cytosol. Malate Dehydrogenase (Oxaloacetate Decarboxylating) (Nadp+) (EC 1.1.1.40), encoded by aph:APH_0042.
- ATP + Phosphate + Pyruvate => AMP + PPi + Phosphoenolpyruvate + 2 H+ in the cytosol. Ppdk (EC 2.7.9.1), encoded by aph:APH_0185.
- (R)-S-Lactoylglutathione + H2O <=> GSH + D-Lactate + H+ in the cytosol. Glyoxalase Ii (EC 3.1.2.6), encoded by haxi:HAALTHF_35130n.